One subsystem of GCF_964246375.1 (pascalaldo/bigg_models_data), a genome-scale metabolic model of an organism or community that the file does not name: 3 reactions and 4 genes.
The model file names no subsystems; reactions are grouped by the subsystem or pathway that their identifiers have in BiGG, VMH, KEGG or MetaCyc, so a group may be only a fragment of its pathway.

reaction | equation | compartment | EC | gene rule | PMID
PHHL2 | Phosphonoacetaldehyde + H2O + H+ + NAD+ => NADH + Phosphonoacetate | cytosol | - | CLOINNGCF_964246375_15310 | -
PHHL | H2O + Phosphonoacetate <=> Acetate + 3 H+ + Phosphate | cytosol | - | - | -
PHNO | H2O + NAD+ + Phosphonate <=> 3 H+ + NADH + Phosphate | cytosol | - | CLOINNGCF_964246375_06420 or CLOINNGCF_964246375_06430 or CLOINNGCF_964246375_06435 | -

Genes: CLOINNGCF_964246375_15310, CLOINNGCF_964246375_06420, CLOINNGCF_964246375_06430, CLOINNGCF_964246375_06435

Subsystem: Phosphonate and phosphate metabolism